Galactose metabolism in an organism or community that the file does not name
Subsystem of N_pharaonis (ankueken/network_reduction_by_balanced_complexes), a genome-scale metabolic model of an organism or community that the file does not name. It holds 6 reactions.
The model file names no subsystems; reactions are grouped by the subsystem or pathway that their identifiers have in BiGG, VMH, KEGG or MetaCyc, so a group may be only a fragment of its pathway.

1. UTP:alpha-D-hexose-1-phosphate uridylyltransferase (R00502_f)
   D-Galactose 1-phosphate + UTP → PPi + UDP-galactose  (intracellular)

2. UTP:alpha-D-hexose-1-phosphate uridylyltransferase (R00502_b)
   PPi + UDP-galactose → D-Galactose 1-phosphate + UTP  (intracellular)

3. UDPglucose:alpha-D-galactose-1-phosphate uridylyltransferase (R00955_f)
   D-Galactose 1-phosphate + UDP-glucose → Glucose-1-phosphate + UDP-galactose  (intracellular)

4. UDPglucose:alpha-D-galactose-1-phosphate uridylyltransferase (R00955_b)
   Glucose-1-phosphate + UDP-galactose → D-Galactose 1-phosphate + UDP-glucose  (intracellular)

5. UDPglucose 4-epimerase (R00291_f)
   UDP-glucose → UDP-galactose  (intracellular)

6. UDPglucose 4-epimerase (R00291_b)
   UDP-galactose → UDP-glucose  (intracellular)